BiGGr 562_46723: Nitrogen Metabolism
Organism: Escherichia coli (genome 562.46723)
17 reactions and 19 genes.
The model file names no subsystems; reactions are grouped by the subsystem or pathway that their identifiers have in BiGG, VMH, KEGG or MetaCyc, so a group may be only a fragment of its pathway.

1. allantoinase, EC 3.5.2.5
   1-(5-hydroxy-2-oxo-2,3-dihydroimidazol-4-yl)urea + H2O → allantoate + hydron  (cytosol)
   Genes: LKOMKNJG_04016

2. Allantoate amidinohydrolase
   allantoate + H2O + 2 hydron → CO2 + ammonium + (S)-2-ureidoglycine zwitterion  (cytosol)
   Genes: LKOMKNJG_04011

3. ureidoglycine aminohydrolase
   H2O + (S)-2-ureidoglycine zwitterion → ammonium + (-)-ureidoglycolate  (cytosol)
   Genes: LKOMKNJG_04012

4. Ureidoglycolate hydrolase, EC 3.5.1.116, 3.5.3.19
   H2O + 2 hydron + (-)-ureidoglycolate → CO2 + glyoxylate + 2 ammonium  (cytosol)
   Genes: LKOMKNJG_04022

5. Cyanate aminohydrolase, EC 4.2.1.104
   cyanate + hydrogencarbonate + 3 hydron → 2 CO2 + ammonium  (cytosol)
   Genes: LKOMKNJG_04196

6. Carbamate kinase, EC 2.7.2.2
   ATP(4-) + CO2 + ammonium ⇌ ADP(3-) + carbamoyl phosphate(2-) + 2 hydron  (cytosol)
   Genes: LKOMKNJG_04006

7. NADH:flavorubredoxin oxidoreductase, EC 1.7.1.14
   hydron + NADH(2-) + 2 nitric oxide → H2O + dinitrogen oxide + NAD(1-)  (cytosol)
   Genes: LKOMKNJG_01127 and LKOMKNJG_01128

8. Nitrate reductase (Ubiquinol-8)
   nitrate [periplasm] + ubiquinol-8 [cytosol] → H2O [periplasm] + nitrite [periplasm] + ubiquinone-8 [cytosol]
   Genes: LKOMKNJG_01623 and LKOMKNJG_01626 and LKOMKNJG_01624 and (LKOMKNJG_01622 and LKOMKNJG_01625)

9. Nitrite Reductase (Menaquinole-8, periplasm)
   2 hydron [periplasm] + 3 menaquinol-8 [cytosol] + nitrite [periplasm] → 2 H2O [periplasm] + 3 menaquinone-8 [cytosol] + ammonium [periplasm]
   Genes: LKOMKNJG_04991 and LKOMKNJG_04990 and LKOMKNJG_04989 and LKOMKNJG_04988

10. Nitrite Reductase (Ubiquinole-8, periplasm)
   2 hydron [periplasm] + nitrite [periplasm] + 3 ubiquinol-8 [cytosol] → 2 H2O [periplasm] + ammonium [periplasm] + 3 ubiquinone-8 [cytosol]
   Genes: LKOMKNJG_04991 and LKOMKNJG_04990 and LKOMKNJG_04989 and LKOMKNJG_04988

11. Nitrate reductase (Menaquinol-8) (periplasm)
   menaquinol-8 [cytosol] + nitrate [periplasm] → H2O [periplasm] + menaquinone-8 [cytosol] + nitrite [periplasm]
   Genes: (LKOMKNJG_01622 and LKOMKNJG_01625) and LKOMKNJG_01626

12. nitric oxide dioxygenase, EC 1.14.12.17
   NADPH(4-) + 2 nitric oxide + 2 dioxygen → hydron + NADP(3-) + 2 nitrate  (cytosol)
   Genes: LKOMKNJG_01285

13. nitric oxide dioxygenase, EC 1.14.12.17
   NADH(2-) + 2 nitric oxide + 2 dioxygen → hydron + NAD(1-) + 2 nitrate  (cytosol)
   Genes: LKOMKNJG_01285

14. oxamate transcarbamoylase, EC 2.1.3.5
   oxalurate + phosphate → carbamoyl phosphate(2-) + oxamate  (cytosol)

15. 4-(2-Aminoethyl)-1,2-benzenediol:oxygen oxidoreductase(deaminating)(flavin-containing), EC 1.4.3.21, 1.4.3.4, 1.4.9.2
   dopaminium(1+) + H2O + dioxygen → 3,4-dihydroxyphenylacetaldehyde + hydrogen peroxide + ammonium  (periplasm)
   Genes: GAP

16. Tyramine:oxygen oxidoreductase(deaminating)(flavin-containing) (periplasm), EC 1.4.3.21, 1.4.3.22, 1.4.3.4
   H2O + dioxygen + tyraminium → (4-hydroxyphenyl)acetaldehyde + hydrogen peroxide + ammonium  (periplasm)
   Genes: GAP

17. Phenethylamine oxidase, EC 1.4.3.21, 1.4.3.22, 1.4.3.4
   H2O + dioxygen + 2-phenylethanaminium → hydrogen peroxide + ammonium + phenylacetaldehyde  (periplasm)
   Genes: GAP